# Cardiolipin Biosynthesis CL(8:0/12:0/a-13:0/a-21:0) (SMP0668242)

Organism: Rattus norvegicus
Category: Metabolite Pathway / Metabolic
Propagated by homology from SMP0227244

## Summary
Cardiolipin (CL) is an important component of the inner mitochondrial membrane where it constitutes about 20% of the total lipid composition. It is essential for the optimal function of numerous enzymes that are involved in mitochondrial energy metabolism (Wikipedia). Cardiolipin biosynthesis occurs mainly in the mitochondria, but there also exists an alternative synthesis route for CDP-diacylglycerol that takes place in the endoplasmic reticulum. This second route may supplement this pathway. All membrane-localized enzymes are coloured dark green in the image. First, dihydroxyacetone phosphate (or glycerone phosphate) from glycolysis is used by the cytosolic enzyme glycerol-3-phosphate dehydrogenase [NAD(+)] to synthesize sn-glycerol 3-phosphate. Second, the mitochondrial outer membrane enzyme glycerol-3-phosphate acyltransferase esterifies an acyl-group to the sn-1 position of sn-glycerol 3-phosphate to form 1-acyl-sn-glycerol 3-phosphate (lysophosphatidic acid or LPA). Third, the enzyme 1-acyl-sn-glycerol-3-phosphate acyltransferase converts LPA into phosphatidic acid (PA or 1,2-diacyl-sn-glycerol 3-phosphate) by esterifying an acyl-group to the sn-2 position of the glycerol backbone. PA is then transferred to the inner mitochondrial membrane to continue cardiolipin synthesis. Fourth, magnesium-dependent phosphatidate cytidylyltransferase catalyzes the conversion of PA into CDP-diacylglycerol. Fifth, CDP-diacylglycerol--glycerol-3-phosphate 3-phosphatidyltransferase synthesizes phosphatidylglycerophosphate (PGP). Sixth, phosphatidylglycerophosphatase and protein-tyrosine phosphatase dephosphorylates PGP to form phosphatidylglycerol (PG). Last, cardiolipin synthase catalyzes the synthesis of cardiolipin by transferring a phosphatidyl group from a second CDP-diacylglycerol to PG. It requires a divalent metal cation cofactor.

## References
PMID 15057822, PMID 22673903, PMID 15489334, PMID 15632090